Pathway: Protein export - Streptococcus pyogenes HSC5 (serotype M14)
KEGG pathway spyh03060
Organism: Streptococcus pyogenes HSC5 (serotype M14) (Prokaryotes > Bacteria > Bacilli > Streptococcus)
Genes are placed on KEGG's reference pathway by orthology. The organism may not use every step.
Only part of this genome's gene assignments is listed here.
Class: Genetic Information Processing > Folding, sorting and degradation

[Genes]
- L897_07390: preprotein translocase subunit SecA [K03070; EC 7.4.2.8]
- secE (L897_08725): preprotein translocase subunit SecE [K03073]
- L897_02255: preprotein translocase subunit SecG [K03075]
- L897_00485: preprotein translocase subunit SecY [K03076]
- L897_03370: signal peptidase II [K03101; EC 3.4.23.36]
- L897_04525: signal recognition particle subunit SRP54 [K03106; EC 3.6.5.4]
- L897_02575: fused signal recognition particle receptor [K03110]
- yajC (L897_08405): preprotein translocase subunit YajC [K03210]
- L897_01625: cytochrome oxidase biogenesis protein OxaA [K03217]
